One subsystem of KBase model GCF_000242455.2, a genome-scale metabolic model of Singulisphaera acidiphila DSM 18658: 36 reactions and 51 genes.
The model file names no subsystems; reactions are grouped by the subsystem or pathway that their identifiers have in BiGG, VMH, KEGG or MetaCyc, so a group may be only a fragment of its pathway.

reaction | equation | compartment | EC | gene rule | PMID
Butyryl-[acyl-carrier protein]:malonyl-CoA C-acyltransferase(decarboxylating, oxoacyl- and enoyl-reducing and thioester-hydrolysing) | NADPH + 2 H+ + But-2-enoyl-[acyl-carrier protein] -> NADP + Butyryl-ACP | cytosol | 1.3.1.10 | SINAC_RS13410 | -
butyryl-[acyl-carrier protein]:malonyl-[acyl-carrier-protein] C-acyltransferase (decarboxylating) | Butyryl-ACP + Malonyl-acyl-carrierprotein- -> CO2 + 3-Oxohexanoyl-[acp] + ACP | cytosol | 2.3.1.179, 2.3.1.180, 2.3.1.41 | SINAC_RS30425 and SINAC_RS30430 and SINAC_RS31390 and SINAC_RS01165 and SINAC_RS08240 and SINAC_RS06795 and SINAC_RS11055 and SINAC_RS14610 and SINAC_RS34610 and SINAC_RS06680 | -
(3R)-3-Hydroxyhexanoyl-[acyl-carrier-protein]:NADP+ oxidoreductase | NADP + D-3-Hydroxyhexanoyl-[acp] <-> NADPH + 3-Oxohexanoyl-[acp] | cytosol | 1.1.1.100, 2.3.1.85, 2.3.1.86 | SINAC_RS09075 and SINAC_RS06105 and SINAC_RS13755 and SINAC_RS08255 and SINAC_RS06690 and SINAC_RS13405 and SINAC_RS02855 and SINAC_RS35195 and SINAC_RS28780 and SINAC_RS01825 and SINAC_RS00745 and SINAC_RS18600 and SINAC_RS13000 and SINAC_RS29930 and SINAC_RS05445 and SINAC_RS06660 and SINAC_RS17425 and SINAC_RS08350 and SINAC_RS09170 and SINAC_RS19335 and SINAC_RS29465 | -
[Acyl-carrier-protein] acetyltransferase | CoA + H+ + hexadecanoyl-acp <-> Palmitoyl-CoA + ACP | cytosol | - | SINAC_RS13940 and SINAC_RS06695 and SINAC_RS10210 | -
Malonyl-CoA:[acyl-carrier-protein] S-malonyltransferase | H+ + Malonyl-CoA + ACP <-> CoA + Malonyl-acyl-carrierprotein- | cytosol | 2.3.1.39, 2.3.1.85, 2.3.1.86 | SINAC_RS06695 and SINAC_RS10210 and SINAC_RS13940 | -
hexanoyl-[acyl-carrier protein]:malonyl-[acyl-carrier-protein] C-acyltransferase (decarboxylating) | H+ + Hexanoyl-ACP + Malonyl-acyl-carrierprotein- -> CO2 + 3-oxooctanoyl-acp + ACP | cytosol | 2.3.1.179, 2.3.1.180, 2.3.1.41 | SINAC_RS30425 and SINAC_RS30430 and SINAC_RS31390 and SINAC_RS01165 and SINAC_RS08240 and SINAC_RS06795 and SINAC_RS11055 and SINAC_RS14610 and SINAC_RS34610 and SINAC_RS06680 | -
(3R)-3-Hydroxyoctanoyl-[acyl-carrier-protein]:NADP+ oxidoreductase | NADP + (R)-3-Hydroxyoctanoyl-[acyl-carrier protein] <-> NADPH + H+ + 3-oxooctanoyl-acp | cytosol | 1.1.1.100, 2.3.1.85, 2.3.1.86 | SINAC_RS09075 and SINAC_RS06105 and SINAC_RS13755 and SINAC_RS08255 and SINAC_RS06690 and SINAC_RS13405 and SINAC_RS02855 and SINAC_RS35195 and SINAC_RS28780 and SINAC_RS01825 and SINAC_RS00745 and SINAC_RS18600 and SINAC_RS13000 and SINAC_RS29930 and SINAC_RS05445 and SINAC_RS06660 and SINAC_RS17425 and SINAC_RS08350 and SINAC_RS09170 and SINAC_RS19335 and SINAC_RS29465 | -
acetyl-CoA:[acyl-carrier-protein] S-acetyltransferase | Acetyl-CoA + ACP <-> CoA + Acetyl-ACP | cytosol | 2.3.1.179, 2.3.1.180, 2.3.1.38 | SINAC_RS30425 and SINAC_RS30430 and SINAC_RS31390 and SINAC_RS01165 and SINAC_RS08240 and SINAC_RS06795 and SINAC_RS11055 and SINAC_RS14610 and SINAC_RS34610 and SINAC_RS06680 | -
Acyl-[acyl-carrier-protein]:malonyl-[acyl-carrier-protein] C-acyltransferase (decarboxylating) | Malonyl-acyl-carrierprotein- + Acetyl-ACP -> CO2 + Acetoacetyl-ACP + ACP | cytosol | 2.3.1.179, 2.3.1.180, 2.3.1.41 | SINAC_RS30425 and SINAC_RS30430 and SINAC_RS31390 and SINAC_RS01165 and SINAC_RS08240 and SINAC_RS06795 and SINAC_RS11055 and SINAC_RS14610 and SINAC_RS34610 and SINAC_RS06680 | -
(3R)-3-Hydroxybutanoyl-[acyl-carrier protein]:NADP+ oxidoreductase | NADP + (R)-3-Hydroxybutanoyl-[acyl-carrier protein] <-> NADPH + Acetoacetyl-ACP | cytosol | 1.1.1.100, 2.3.1.85, 2.3.1.86 | SINAC_RS09075 and SINAC_RS06105 and SINAC_RS13755 and SINAC_RS08255 and SINAC_RS06690 and SINAC_RS13405 and SINAC_RS02855 and SINAC_RS35195 and SINAC_RS28780 and SINAC_RS01825 and SINAC_RS00745 and SINAC_RS18600 and SINAC_RS13000 and SINAC_RS29930 and SINAC_RS05445 and SINAC_RS06660 and SINAC_RS17425 and SINAC_RS08350 and SINAC_RS09170 and SINAC_RS19335 and SINAC_RS29465 | -
fatty-acyl-ACP synthase (n-C14:0ACP), mitochondrial | H2O + 2 NADP + CO2 + Myristoyl-ACP + ACP -> 2 NADPH + 2 H+ + Dodecanoyl-ACP + Malonyl-acyl-carrierprotein- | cytosol | - | - | -
dodecanoyl-[acyl-carrier-protein]:malonyl-[acyl-carrier-protein] C-acyltransferase (decarboxylating) | Dodecanoyl-ACP + Malonyl-acyl-carrierprotein- -> CO2 + 3-oxotetradecanoyl-acp + ACP | cytosol | 2.3.1.179, 2.3.1.180, 2.3.1.41 | SINAC_RS30425 and SINAC_RS30430 and SINAC_RS31390 and SINAC_RS01165 and SINAC_RS08240 and SINAC_RS06795 and SINAC_RS11055 and SINAC_RS14610 and SINAC_RS34610 and SINAC_RS06680 | -
(3R)-3-Hydroxytetradecanoyl-[acyl-carrier-protein]:NADP+ oxidoreductase | NADP + HMA <-> NADPH + 3-oxotetradecanoyl-acp | cytosol | 1.1.1.100, 2.3.1.85, 2.3.1.86 | SINAC_RS09075 and SINAC_RS06105 and SINAC_RS13755 and SINAC_RS08255 and SINAC_RS06690 and SINAC_RS02855 and SINAC_RS13405 and SINAC_RS35195 and SINAC_RS28780 and SINAC_RS01825 and SINAC_RS00745 and SINAC_RS18600 and SINAC_RS13000 and SINAC_RS29930 and SINAC_RS05445 and SINAC_RS06660 and SINAC_RS17425 and SINAC_RS08350 and SINAC_RS09170 and SINAC_RS19335 and SINAC_RS29465 | -
Decanoyl-[acyl-carrier protein]:malonyl-[acyl-carrier-protein] C-acyltransferase (decarboxylating) | Decanoyl-ACP + Malonyl-acyl-carrierprotein- -> CO2 + 3-oxododecanoyl-acp + ACP | cytosol | 2.3.1.179, 2.3.1.180, 2.3.1.41 | SINAC_RS30425 and SINAC_RS30430 and SINAC_RS31390 and SINAC_RS01165 and SINAC_RS08240 and SINAC_RS06795 and SINAC_RS11055 and SINAC_RS14610 and SINAC_RS34610 and SINAC_RS06680 | -
(3R)-3-Hydroxydodecanoyl-[acyl-carrier-protein]:NADP+ oxidoreductase | NADP + D-3-Hydroxydodecanoyl-[acp] <-> NADPH + 3-oxododecanoyl-acp | cytosol | 1.1.1.100, 2.3.1.85, 2.3.1.86 | SINAC_RS09075 and SINAC_RS06105 and SINAC_RS13755 and SINAC_RS08255 and SINAC_RS06690 and SINAC_RS13405 and SINAC_RS02855 and SINAC_RS35195 and SINAC_RS28780 and SINAC_RS01825 and SINAC_RS00745 and SINAC_RS18600 and SINAC_RS13000 and SINAC_RS29930 and SINAC_RS05445 and SINAC_RS06660 and SINAC_RS17425 and SINAC_RS08350 and SINAC_RS09170 and SINAC_RS19335 and SINAC_RS29465 | -
Tetradecanoyl-[acyl-carrier protein]:malonyl-[acyl-carrier-protein] C-acyltransferase (decarboxylating) | Myristoyl-ACP + Malonyl-acyl-carrierprotein- -> CO2 + 3-oxohexadecanoyl-acp + ACP | cytosol | 2.3.1.179, 2.3.1.180, 2.3.1.41 | SINAC_RS30425 and SINAC_RS30430 and SINAC_RS31390 and SINAC_RS01165 and SINAC_RS08240 and SINAC_RS06795 and SINAC_RS11055 and SINAC_RS14610 and SINAC_RS34610 and SINAC_RS06680 | -
(3R)-3-Hydroxypalmitoyl-[acyl-carrier-protein]:NADP+ oxidoreductase | NADP + R-3-hydroxypalmitoyl-acyl-carrierprotein- <-> NADPH + 3-oxohexadecanoyl-acp | cytosol | 1.1.1.100, 2.3.1.85, 2.3.1.86 | SINAC_RS09075 and SINAC_RS06105 and SINAC_RS13755 and SINAC_RS08255 and SINAC_RS06690 and SINAC_RS13405 and SINAC_RS02855 and SINAC_RS35195 and SINAC_RS28780 and SINAC_RS01825 and SINAC_RS00745 and SINAC_RS18600 and SINAC_RS13000 and SINAC_RS29930 and SINAC_RS05445 and SINAC_RS06660 and SINAC_RS17425 and SINAC_RS08350 and SINAC_RS09170 and SINAC_RS19335 and SINAC_RS29465 | -
Octanoyl-[acyl-carrier protein]:malonyl-[acyl-carrier-protein] C-acyltransferase (decarboxylating) | Octanoyl-ACP + Malonyl-acyl-carrierprotein- -> CO2 + 3-oxodecanoyl-acp + ACP | cytosol | 2.3.1.179, 2.3.1.180, 2.3.1.41 | SINAC_RS30425 and SINAC_RS30430 and SINAC_RS31390 and SINAC_RS01165 and SINAC_RS08240 and SINAC_RS06795 and SINAC_RS11055 and SINAC_RS14610 and SINAC_RS34610 and SINAC_RS06680 | -
(3R)-3-Hydroxydecanoyl-[acyl-carrier-protein]:NADP+ oxidoreductase | NADP + (R)-3-Hydroxydecanoyl-[acyl-carrier protein] <-> NADPH + H+ + 3-oxodecanoyl-acp | cytosol | 1.1.1.100, 2.3.1.85, 2.3.1.86 | SINAC_RS09075 and SINAC_RS06105 and SINAC_RS13755 and SINAC_RS08255 and SINAC_RS06690 and SINAC_RS13405 and SINAC_RS02855 and SINAC_RS35195 and SINAC_RS28780 and SINAC_RS01825 and SINAC_RS00745 and SINAC_RS18600 and SINAC_RS13000 and SINAC_RS29930 and SINAC_RS05445 and SINAC_RS06660 and SINAC_RS17425 and SINAC_RS08350 and SINAC_RS09170 and SINAC_RS19335 and SINAC_RS29465 | -
biotin-carboxyl-carrier-protein:carbon-dioxide ligase (ADP-forming) | ATP + H2CO3 + Holo-[carboxylase] <-> ADP + Phosphate + H+ + Carboxybiotin-carboxyl-carrier protein | cytosol | 6.3.4.14 | SINAC_RS18525 and SINAC_RS33255 and SINAC_RS18530 and SINAC_RS28905 | -
Dodecanoyl-[acyl-carrier protein]:malonyl-CoA C-acyltransferase(decarboxylating, oxoacyl- and enoyl-reducing) | NADH + 2 H+ + (2E)-Dodecenoyl-[acp] -> NAD + Dodecanoyl-ACP | cytosol | 1.3.1.9, 2.3.1.86 | SINAC_RS12640 | -
Tetradecanoyl-[acyl-carrier protein]:malonyl-CoA C-acyltransferase(decarboxylating, oxoacyl- and enoyl-reducing and thioester-hydrolysing) | NADPH + 2 H+ + (2E)-Tetradecenoyl-[acp] -> NADP + Myristoyl-ACP | cytosol | 1.3.1.10, 2.3.1.85 | SINAC_RS13410 | -
Decanoyl-[acyl-carrier protein]:malonyl-CoA C-acyltransferase(decarboxylating, oxoacyl- and enoyl-reducing) | NADH + 2 H+ + (2E)-Decenoyl-[acp] -> NAD + Decanoyl-ACP | cytosol | 1.3.1.9, 2.3.1.86 | SINAC_RS12640 | -
Decanoyl-[acyl-carrier protein]:malonyl-CoA C-acyltransferase(decarboxylating, oxoacyl- and enoyl-reducing and thioester-hydrolysing) | NADPH + 2 H+ + (2E)-Decenoyl-[acp] -> NADP + Decanoyl-ACP | cytosol | 1.3.1.10, 2.3.1.85 | SINAC_RS13410 | -
Butyryl-[acyl-carrier protein]:malonyl-CoA C-acyltransferase(decarboxylating, oxoacyl- and enoyl-reducing) | NADH + 2 H+ + But-2-enoyl-[acyl-carrier protein] -> NAD + Butyryl-ACP | cytosol | 1.3.1.9, 2.3.1.86 | SINAC_RS12640 | -
rxn07579 | NADH + H+ + (2E)-Octadecenoyl-[acp] <-> NAD + Stearoyl-[acyl-carrier protein] | cytosol | 1.3.1.-, 1.3.1.9 | SINAC_RS12640 | -
fatty-acid--CoA ligase (hexadecenoate), peroxisomal | ATP + CoA + hexadecenoate -> PPi + AMP + Hexadecenoyl-CoA | cytosol | - | SINAC_RS03490 and SINAC_RS34970 and SINAC_RS29985 and SINAC_RS36375 and SINAC_RS34580 and SINAC_RS33970 and SINAC_RS34585 and SINAC_RS26620 and SINAC_RS10205 and SINAC_RS31070 and SINAC_RS13055 | -
Hexanoyl-[acyl-carrier protein]:oxoacyl- and enoyl-reducing and thioester-hydrolysing) | NADPH + H+ + (2E)-Hexenoyl-[acp] -> NADP + Hexanoyl-ACP | cytosol | 1.3.1.10, 1.3.1.39, 2.3.1.85 | SINAC_RS13410 | -
Octanoyl-[acyl-carrier protein]:malonyl-CoA C-acyltransferase(decarboxylating, oxoacyl- and enoyl-reducing) | NADH + H+ + (2E)-Octenoyl-[acp] -> NAD + Octanoyl-ACP | cytosol | 1.3.1.9, 2.3.1.86 | SINAC_RS12640 | -
Palmitate:CoA ligase (AMP-forming) | ATP + CoA + Palmitate -> PPi + AMP + H+ + Palmitoyl-CoA | cytosol | 6.2.1.3 | SINAC_RS03490 and SINAC_RS34970 and SINAC_RS29985 and SINAC_RS36375 and SINAC_RS34580 and SINAC_RS34585 and SINAC_RS33970 and SINAC_RS10205 and SINAC_RS26620 and SINAC_RS31070 and SINAC_RS13055 | -
Hexadecanoyl-[acyl-carrier protein:malonyl-CoA C-acyltransferase(decarboxylating, oxoacyl- and enoyl-reducing and thioester-hydrolysing) | NADPH + H+ + (2E)-Hexadecenoyl-[acp] -> NADP + hexadecanoyl-acp | cytosol | 1.3.1.10, 2.3.1.85 | SINAC_RS13410 | -
Dodecanoyl-[acyl-carrier protein]: malonyl-CoA C-acyltransferase(decarboxylating, oxoacyl- and enoyl-reducing and thioester-hydrolysing) | NADPH + 2 H+ + (2E)-Dodecenoyl-[acp] -> NADP + Dodecanoyl-ACP | cytosol | 1.3.1.10, 1.3.1.39, 2.3.1.85 | SINAC_RS13410 | -
Hexadecanoyl-[acyl-carrier protein]:malonyl-CoA C-acyltransferase(decarboxylating, oxoacyl- and enoyl-reducing) | NADH + H+ + (2E)-Hexadecenoyl-[acp] -> NAD + hexadecanoyl-acp | cytosol | 1.3.1.9, 2.3.1.86 | SINAC_RS12640 | -
Tetradecanoyl-[acyl-carrier protein]:malonyl-CoA C-acyltransferase(decarboxylating, oxoacyl- and enoyl-reducing) | NADH + 2 H+ + (2E)-Tetradecenoyl-[acp] -> NAD + Myristoyl-ACP | cytosol | 1.3.1.9, 2.3.1.86 | SINAC_RS12640 | -
Octanoyl-[acyl-carrier protein]:malonyl-CoA C-acyltransferase(decarboxylating, oxoacyl- and enoyl-reducing and thioester-hydrolysing) | NADPH + H+ + (2E)-Octenoyl-[acp] -> NADP + Octanoyl-ACP | cytosol | 1.3.1.10, 1.3.1.39, 2.3.1.85 | SINAC_RS13410 | -
Hexanoyl-[acyl-carrier protein]:malonyl-CoA C-acyltransferase(decarboxylating, oxoacyl- and enoyl-reducing) | NADH + H+ + (2E)-Hexenoyl-[acp] -> NAD + Hexanoyl-ACP | cytosol | 1.3.1.9, 2.3.1.86 | SINAC_RS12640 | -

Subsystem: Fatty acid biosynthesis